1263760.3 (emmamglass/Bacterial_Pathogens_GENRE_Database): Pyruvate metabolism
Organism: Mycoplasmoides pneumoniae 85138
4 reactions and 3 genes.
The model file names no subsystems; reactions are grouped by the subsystem or pathway that their identifiers have in BiGG, VMH, KEGG or MetaCyc, so a group may be only a fragment of its pathway.
Identifiers like cbra:A6J81_03355 are KEGG genes, often of other species, which seem to stand in for this genome's matching genes.

- 2-Oxopropanal + H2O => D-Lactate + H+ in the cytosol. (R)-Lactate Hydro-Lyase (EC 4.2.1.130), encoded by cbra:A6J81_03355.
- (R)-S-Lactoylglutathione + H2O <=> GSH + H+ + D-Lactate in the cytosol. Glyoxalase Ii (EC 3.1.2.6), encoded by haxi:HAALTHF_35130n.
- NTP + Pyruvate <=> NDP + Phosphoenolpyruvate + H+ in the cytosol. NTP:pyruvate O2-phosphotransferase (EC 2.7.1.40), encoded by mpn:MPN303.
- PPi + Oxaloacetate <=> Phosphate + CO2 + Phosphoenolpyruvate in the cytosol. Diphosphate:Oxaloacetate Carboxy-Lyase (Transphosphorylating;Phosphoenolpyruvate-Forming) (EC 4.1.1.38), no gene assigned.

Genes: cbra:A6J81_03355, haxi:HAALTHF_35130n, mpn:MPN303